output_pathwaytools_UTI89 (PaulineGHG/aucomana): L-arabinose degradation I
Organism: an organism or community that the file does not name
3 reactions and 4 genes.

1. L-arabinose isomerase
   L-Arabinose ⇌ L-ribulose  (cytosol)
   Genes: UTI89_C0067

2. L-ribulokinase
   L-ribulose + ATP → H+ + L-ribulose 5-phosphate + ADP  (cytosol)
   Genes: UTI89_C0068

3. L-ribulose-5-phosphate 4-epimerase
   L-ribulose 5-phosphate ⇌ D-xylulose 5-phosphate  (cytosol)
   Genes: (UTI89_C4798) or (UTI89_C0066)

Genes: UTI89_C0067, UTI89_C4798, UTI89_C0066, UTI89_C0068